Nicotinate and nicotinamide metabolism in an organism or community that the file does not name
Subsystem of allOutput (diCenzo-GC/S_meliloti_pSymA_swapping), a genome-scale metabolic model of an organism or community that the file does not name. It holds 14 reactions and 16 genes.
The model file names no subsystems; reactions are grouped by the subsystem or pathway that their identifiers have in BiGG, VMH, KEGG or MetaCyc, so a group may be only a fragment of its pathway.

- NAD + ATP <-> NADP + ADP in the cytosol. ATP:NAD+ 2'-phosphotransferase (EC 2.7.1.23), encoded by Annotated_BL225C.CDS.8098.
- NAD + NADPH <-> NADH + NADP in the cytosol. NADPH:NAD+ oxidoreductase (B-specific) (EC 1.6.1.1, 1.6.1.2, 1.6.1.3), encoded by (Annotated_BL225C.CDS.9824 or Annotated_BL225C.CDS.9823) or Annotated_BL225C.CDS.9822 or Annotated_BL225C.CDS.8616.
- O2 + L-Aspartate -> H+ + H2O2 + Iminoaspartate in the cytosol. L-aspartate oxidase (EC 1.4.3.16), encoded by Annotated_BL225C.CDS.7860.
- Glycerone-phosphate + Iminoaspartate -> 2 H2O + H+ + Phosphate + Quinolinate in the cytosol. quinolinate synthase (EC 2.5.1.72), encoded by Annotated_BL225C.CDS.7859.
- 2 H+ + PRPP + Quinolinate -> PPi + CO2 + Nicotinate ribonucleotide in the cytosol. Nicotinate-nucleotide:pyrophosphate phosphoribosyltransferase (EC 2.4.2.19), encoded by Annotated_BL225C.CDS.7861.
- PPi + Nicotinate ribonucleotide <-> H+ + PRPP + Niacin in the cytosol. Nicotinate D-ribonucleotide:pyrophosphate phosphoribosyltransferase (EC 2.4.2.11), encoded by Annotated_BL225C.CDS.7347.
- Phosphate + Nicotinate D-ribonucleoside <-> Ribose 1-phosphate + Niacin in the cytosol. Nicotinate D-ribonucleoside:orthophosphate ribosyltransferase (EC 2.4.2.1), encoded by Annotated_BL225C.CDS.7613 or Annotated_BL225C.CDS.10374.
- Phosphate + N-Ribosylnicotinamide <-> Ribose 1-phosphate + Nicotinamide in the cytosol. N-Ribosylnicotinamide:orthophosphate ribosyltransferase (EC 2.4.2.1), encoded by Annotated_BL225C.CDS.7613 or Annotated_BL225C.CDS.10374.
- H2O + Nicotinamide -> NH3 + Niacin in the cytosol. Nicotinamide amidohydrolase (EC 3.5.1.19, 3.5.1.4), encoded by Annotated_BL225C.CDS.217.
- ATP + Nicotinate ribonucleotide <-> PPi + Deamido-NAD in the cytosol. ATP:nicotinamide-nucleotide adenylyltransferase (EC 2.7.7.1, 2.7.7.18), encoded by Annotated_BL225C.CDS.10066.
- ATP + NH3 + Deamido-NAD -> NAD + PPi + AMP in the cytosol. Deamino-NAD+:ammonia ligase (AMP-forming) (EC 6.3.1.5, 6.3.5.1), encoded by Annotated_BL225C.CDS.13578 or Annotated_BL225C.CDS.8732.
- H2O + ATP + L-Glutamine + Deamido-NAD -> NAD + PPi + L-Glutamate + AMP in the cytosol. Deamido-NAD+:L-glutamine amido-ligase (AMP-forming) (EC 6.3.5.1), encoded by Annotated_BL225C.CDS.8732.
- H2O + Nicotinate ribonucleotide -> H+ + Phosphate + Nicotinate D-ribonucleoside in the cytosol. Nicotinate D-ribonucleotide phosphohydrolase (EC 3.1.3.5), encoded by Annotated_BL225C.CDS.9766.
- H2O + Nicotinamide ribonucleotide -> H+ + Phosphate + N-Ribosylnicotinamide in the cytosol. Nicotinamide ribonucleotide phosphohydrolase (EC 3.1.3.5), encoded by Annotated_BL225C.CDS.9766.

Genes: Annotated_BL225C.CDS.8098, Annotated_BL225C.CDS.9824, Annotated_BL225C.CDS.9823, Annotated_BL225C.CDS.9822, Annotated_BL225C.CDS.8616, Annotated_BL225C.CDS.13578, Annotated_BL225C.CDS.8732, Annotated_BL225C.CDS.7860, Annotated_BL225C.CDS.217, Annotated_BL225C.CDS.7347, Annotated_BL225C.CDS.7613, Annotated_BL225C.CDS.10374, Annotated_BL225C.CDS.9766, Annotated_BL225C.CDS.10066, Annotated_BL225C.CDS.7861, Annotated_BL225C.CDS.7859